Cell wall biosynthesis in Lactobacillus plantarum 16
Subsystem of AGORA2 Lactobacillus plantarum 16, a genome-scale metabolic model of Lactobacillus plantarum 16, version 2.01. It holds 70 reactions and 56 genes.
Reactions are grouped by the subsystem they have in other AGORA2 strains.

1. N-acetylmuramoyl-L-alanine amidase (AMAA), EC 3.5.1.28
   N-Acetyl-D-muramoyl-L-alanine + H2O -> N-Acetyl-D-muramoate + L-alanine  (cytoplasm)
   Genes: C7M33_RS03390 [WP_003644790.1]

2. UDP-N-acetylmuramoyl-L-alanine synthetase (UAMAS), EC 6.3.2.8
   L-alanine + ATP + UDP-N-acetylmuramate -> ADP + H+ + phosphate + UDP-N-acetylmuramoyl-L-alanine  (cytoplasm)
   Genes: LP16_RS05700

3. UDP-N-acetylmuramoyl-L-alanyl-D-glutamate synthetase (UAMAGS), EC 6.3.2.9
   ATP + D-Glutamate + UDP-N-acetylmuramoyl-L-alanine -> ADP + H+ + phosphate + UDP-N-acetylmuramoyl-L-alanyl-D-glutamate  (cytoplasm)
   Genes: LP16_RS08570 or murD [WP_003644611.1]

4. UDP-N-acetylmuramoyl-L-alanyl-D-glutamate:L-lysine ligase (AMAGLL)
   ATP + L-lysine + UDP-N-acetylmuramoyl-L-alanyl-D-glutamate <-> ADP + H+ + phosphate + UDP-N-acetylmuramoyl-L-alanyl-alpha-D-glutamyl-L-lysine  (cytoplasm)
   Genes: LP16_RS06010 or WP_003645173.1

5. UDP-N-acetylmuramoyl-L-alanyl-D-glutamyl-meso-2,6-diaminopimelate synthetase (UAAGDS), EC 6.3.2.13
   meso-2,6-Diaminoheptanedioate + ATP + UDP-N-acetylmuramoyl-L-alanyl-D-glutamate -> ADP + H+ + phosphate + UDP-N-acetylmuramoyl-L-alanyl-D-gamma-glutamyl-meso-2,6-diaminopimelate  (cytoplasm)
   Genes: LP16_RS03930

6. UDP-N-acetylmuramoyl-L-alanyl-D-glutamyl-meso-2,6-diaminopimeloyl-D-alanyl-D-alanine synthetase (UGMDDS), EC 6.3.2.15
   D-Alanyl-D-alanine + ATP + UDP-N-acetylmuramoyl-L-alanyl-D-gamma-glutamyl-meso-2,6-diaminopimelate -> ADP + H+ + phosphate + UDP-N-acetylmuramoyl-L-alanyl-D-glutamyl-meso-2,6-diaminopimeloyl-D-alanyl-D-alanine  (cytoplasm)

7. phospho-N-acetylmuramoyl-pentapeptide-transferase (meso-2,6-diaminopimelate) (PAPPT3), EC 2.7.8.13
   Undecaprenyl phosphate + UDP-N-acetylmuramoyl-L-alanyl-D-glutamyl-meso-2,6-diaminopimeloyl-D-alanyl-D-alanine -> Undecaprenyl-diphospho-N-acetylmuramoyl-L-alanyl-D-glutamyl-meso-2,6-diaminopimeloyl-D-alanyl-D-alanine + UMP  (cytoplasm)
   Genes: LP16_RS08575 or WP_003640859.1

8. UDP-N-acetylglucosamine-N-acetylmuramyl-(pentapeptide)pyrophosphoryl-undecaprenol N-acetylglucosamine transferase (UAGPT3), EC 2.4.1.227
   UDP-N-acetyl-alpha-D-glucosamine(2-) + Undecaprenyl-diphospho-N-acetylmuramoyl-L-alanyl-D-glutamyl-meso-2,6-diaminopimeloyl-D-alanyl-D-alanine -> H+ + Undecaprenyl-diphospho-N-acetylmuramoyl-(N-acetylglucosamine)-L-ala-D-glu-meso-2,6-diaminopimeloyl-D-ala-D-ala + UDP  (cytoplasm)
   Genes: WP_003640857.1 or LP16_RS08565

9. glutamine synthetase (uaagmda) (GLNSP3), EC 6.3.1.2
   ATP + Ammonium + Undecaprenyl-diphospho-N-acetylmuramoyl-(N-acetylglucosamine)-L-ala-D-glu-meso-2,6-diaminopimeloyl-D-ala-D-ala -> ADP + H+ + phosphate + Undecaprenyl-diphospho-N-acetylmuramoyl-(N-acetylglucosamine)-L-alanyl-D-glutaminyl-meso-2,6-diaminopimeloyl-D-alanyl-D-alanine  (cytoplasm)
   Genes: LP16_RS06060

10. Peptidoglycan subunit synthesis (PEPGLY)
   Peptidoglycan polymer (n-1 subunits) + H+ + Undecaprenyl-diphospho-N-acetylmuramoyl-(N-acetylglucosamine)-L-ala-D-glu-meso-2,6-diaminopimeloyl-D-ala-D-ala -> Peptidoglycan polymer (n subunits) + CO2 + Undecaprenyl diphosphate  (cytoplasm)
   Genes: LP16_RS05490 or LP16_RS06785

11. undecaprenyl-diphosphatase (UDCPDP), EC 3.6.1.27
   H2O + Undecaprenyl diphosphate -> H+ + phosphate + Undecaprenyl phosphate  (cytoplasm)
   Genes: LP16_RS13330 or WP_003645539.1

12. UDP-N-acetylglucosamine:undecaprenylphosphate N-acetylglucosamine -1-phosphate transferase (ACGAMT), EC 2.7.8.33
   UDP-N-acetyl-alpha-D-glucosamine(2-) + Undecaprenyl phosphate -> UMP + Undecaprenyl diphospho N-acetyl-glucosamine  (cytoplasm)
   Genes: LP16_RS02850 or WP_003646392.1 or WP_003646391.1

13. Minor teichoic acid synthesis (n=30) (TECA4S)
   H2O + 30 UDP-N-acetyl-D-galactosamine(2-) + 30 UDPglucose <-> minor teichoic acid (acetylgalactosamine glucose phosphate, n=30) + 30 UDP + 30 UMP  (cytoplasm)

14. phospho-N-acetylmuramoyl-pentapeptide-transferase (gamma-glutamate) (PAPPT2), EC 2.7.8.13
   UDP-N-acetylmuramoyl-L-alanyl-gamma-D-glutamyl-L-lysyl-D-alanyl-D-alanine + Undecaprenyl phosphate -> Undecaprenyl-diphospho-N-acetylmuramoyl-L-alanyl-gamma-D-glutamyl-L-lysyl-D-alanyl-D-alanine + UMP  (cytoplasm)
   Genes: LP16_RS08575 or WP_003640859.1

15. UDP-N-acetylglucosamine-N-acetylmuramyl-(pentapeptide)pyrophosphoryl-undecaprenol N-acetylglucosamine transferase (UAGPT2), EC 2.4.1.227
   Undecaprenyl-diphospho-N-acetylmuramoyl-L-alanyl-gamma-D-glutamyl-L-lysyl-D-alanyl-D-alanine + UDP-N-acetyl-alpha-D-glucosamine(2-) -> H+ + Undecaprenyl-diphospho-N-acetylmuramoyl-(N-acetylglucosamine)-L-alanyl-gamma-D-glutamyl-L-lysyl-D-alanyl-D-alanine + UDP  (cytoplasm)
   Genes: LP16_RS08565 or WP_003640857.1

16. glutamine synthetase (uaaGgla) (GLNSP2), EC 6.3.1.2
   ATP + Ammonium + Undecaprenyl-diphospho-N-acetylmuramoyl-(N-acetylglucosamine)-L-alanyl-gamma-D-glutamyl-L-lysyl-D-alanyl-D-alanine -> ADP + H+ + phosphate + Undecaprenyl-diphospho-N-acetylmuramoyl-(N-acetylglucosamine)-L-alanyl-D-isoglutaminyl-L-lysyl-D-alanyl-D-alanine  (cytoplasm)
   Genes: LP16_RS06060

17. Teichoic acid D-alanine substituted export (TECAAE)
   Peptidoglycan polymer (n-1 subunits) + Prenol-45n teichoic acid-alanine substituted <-> glycerol teichoic acid (n=45), linked, D-ala substituted + Undecaprenyl phosphate  (cytoplasm)
   Genes: LP16_RS01480 and LP16_RS01485

18. Teichoic acid glucose substituted export (TECAGE)
   Peptidoglycan polymer (n-1 subunits) + Prenol-45n teichoic acid-glucose substituted <-> glycerol teichoic acid (n=45), linked, glucose substituted + Undecaprenyl phosphate  (cytoplasm)
   Genes: LP16_RS01485 and LP16_RS01480

19. Teichoic acid unsubstituted export (TECAUE)
   Peptidoglycan polymer (n-1 subunits) + Prenol-45n teichoic acid <-> glycerol teichoic acid (n=45), linked, unsubstituted + Undecaprenyl phosphate  (cytoplasm)
   Genes: LP16_RS01480 and LP16_RS01485

20. R07384 (CDPEAS)
   CMP + 2 H+ + Plasmenylethanolamine <-> 1-Alkenyl-2-acylglycerol + CDP-ethanolamine(1-)  (cytoplasm)
   Genes: LP16_RS08575 or WP_003640859.1

21. CDP-glycerol polyglycerophosphate glycerophosphotransferase (CDPGLYCGPT)
   N-Acetyl-beta-D-mannosaminyl-1,4-N-acetyl-D- glucosaminyldiphosphoundecaprenol + 45 CDPglycerol <-> 45 CMP + 45 H+ + Prenol-45n teichoic acid  (cytoplasm)
   Genes: (LP16_RS01145 or LP16_RS07725) and LP16_RS01140

22. D-alanine-polyphosphoribitol ligase (ALAPGPL)
   45 D-alanine + 45 ATP + Prenol-45n teichoic acid -> 45 AMP + 45 H2O + 45 Diphosphate + Prenol-45n teichoic acid-alanine substituted  (cytoplasm)
   Genes: LP16_RS07825 and (WP_003643114.1 or dltC [WP_003640705.1] or LP16_RS07830 or LP16_RS05465) and LP16_RS07840 and LP16_RS07835

23. Polyglycerol-phosphate alpha-glucosyltransferase (PGPGT)
   Prenol-45n teichoic acid + 45 UDPglucose <-> 45 H+ + Prenol-45n teichoic acid-glucose substituted + 45 UDP  (cytoplasm)
   Genes: WP_015640222.1 or LP16_RS10000 or WP_015380797.1 or WP_016527286.1 or LP16_RS05085 or LP16_RS11280 or LP16_RS05120 or LP16_RS11285 or LP16_RS05115 or LP16_RS05125 or WP_016527240.1 or WP_016527030.1

24. Ethanolamine ammonia-lyase (ETHAAL), EC 4.3.1.7
   Ethanolamine -> Acetaldehyde + Ammonium  (cytoplasm)
   Genes: LP16_RS12890 or WP_016527358.1

25. glucosamine-1-phosphate N-acetyltransferase (G1PACT), EC 2.3.1.157
   Acetyl-CoA + D-Glucosamine 1-phosphate -> N-Acetyl-D-glucosamine 1-phosphate + CoA + H+  (cytoplasm)
   Genes: 1327988.3.429_5_4.peg

26. glutamine synthetase (uaaAgld) (GLNSP1), EC 6.3.1.2
   ATP + Ammonium + Undecaprenyl-diphospho-N-acetylmuramoyl-(N-acetylglucosamine)-L-alanyl-D-glutamyl-L-lysyl-D-alanyl-D-alanine -> ADP + H+ + phosphate + Undecaprenyl-diphospho-N-acetylmuramoyl-(N-acetylglucosamine)-L-alanyl-D-glutaminyl-L-lysyl-D-alanyl-D-alanine  (cytoplasm)
   Genes: LP16_RS06060

27. Hexadecanoyl(palmitoyl)-glycerol-3-phosphate O-acyltransferase (HDG3PACT)
   Glycerol 3-phosphate + fa6coa,Iso-C16:0 CoA Isohexadecanoyl-CoA <-> 1-hexadecanoyl-sn-glycerol 3-phosphate + CoA  (cytoplasm)
   Genes: WP_024272607.1 or (LP16_RS07140 and LP16_RS06280)

28. phosphoglucosamine mutase (PGAMT), EC 5.4.2.10
   D-Glucosamine 1-phosphate <-> D-Glucosamine 6-phosphate  (cytoplasm)
   Genes: 1327988.3.669_3.peg

29. Stearoyl-glycerol-3-phosphate O-acyltransferase (SGAT)
   Glycerol 3-phosphate + Stearoyl-CoA (n-C18:0CoA) -> 1-octadecanoyl-sn-glycerol 3-phosphate + CoA  (cytoplasm)
   Genes: WP_024272607.1 or (LP16_RS06280 and LP16_RS07140)

30. Tetradecanoyl-CoA(myristoyl)-glycerol-3-phosphate O-acyltransferase (TDG3PACT)
   Glycerol 3-phosphate + Tetradecanoyl-CoA (n-C14:0CoA) <-> 1-tetradecanoyl-sn-glycerol 3-phosphate + CoA  (cytoplasm)
   Genes: WP_024272607.1 or (LP16_RS06280 and LP16_RS07140)

31. DTDP-4-Dehydrorhamnose 3, 5-Epimerase (TDPDRE), EC 5.1.3.13
   dTDP-4-dehydro-6-deoxy-alpha-D-glucose(2-) -> dTDP-4-dehydro-6-deoxy-L-mannose(2-)  (cytoplasm)
   Genes: WP_003644155.1 or LP16_RS15315

32. myristoyl-lipoteichoic acid synthesis (n=24), linked, unsubstituted (TECA1S140), EC 2.7.8.12
   24 CDPglycerol + Diglucosyl-1,2 dimyristoylglycerol <-> 24 CMP + 24 H+ + Myristoyllipoteichoic acid (n=24), linked, unsubstituted  (cytoplasm)
   Genes: LP16_RS01140

33. Myristoyl-lipoteichoic acid synthesis n=24 linked glucose substituted (TECA2S140)
   Myristoyllipoteichoic acid (n=24), linked, unsubstituted + 24 UDPglucose <-> 24 H+ + Myristoyllipoteichoic acid (n=24), linked, glucose substituted + 24 UDP  (cytoplasm)
   Genes: WP_016527030.1 or LP16_RS11285 or LP16_RS05115 or LP16_RS05120 or WP_016527240.1 or LP16_RS05125 or WP_016527286.1 or LP16_RS05085 or LP16_RS11280 or LP16_RS10000 or WP_015640222.1 or WP_015380797.1

34. Myristoyl-lipoteichoic acid synthesis n=24 unlinked D-alanine substituted (TECA3S140)
   24 D-alanine + 24 ATP + Myristoyllipoteichoic acid (n=24), linked, unsubstituted -> 24 AMP + 24 H2O + Myristoyllipoteichoic acid (n=24), linked, D-alanine substituted + 24 Diphosphate  (cytoplasm)
   Genes: LP16_RS07825

35. myristoyl-lipoteichoic acid synthesis (n=24), linked, N-acetylglucosamine substituted (TECA5S140), EC 2.7.8.-
   Myristoyllipoteichoic acid (n=24), linked, unsubstituted + 24 UDP-N-acetyl-alpha-D-glucosamine(2-) <-> 24 H+ + Myristoyllipoteichoic acid (n=24), linked, N-acetyl-D-glucosamine + 24 UDP  (cytoplasm)
   Genes: LP16_RS02850

36. palmitoyl-lipoteichoic acid synthesis (n=24), linked, unsubstituted (TECA1S160), EC 2.7.8.12
   24 CDPglycerol + Diglucosyl-1,2 dipalmitoylglycerol <-> 24 CMP + 24 H+ + Palmitoyllipoteichoic acid (n=24), linked, unsubstituted  (cytoplasm)
   Genes: LP16_RS01140

37. Palmitoyl-lipoteichoic acid synthesis n=24 linked glucose substituted (TECA2S160)
   Palmitoyllipoteichoic acid (n=24), linked, unsubstituted + 24 UDPglucose <-> 24 H+ + Palmitoyllipoteichoic acid (n=24), linked, glucose substituted + 24 UDP  (cytoplasm)
   Genes: WP_016527030.1 or LP16_RS05120 or LP16_RS11285 or LP16_RS05115 or WP_016527240.1 or LP16_RS05125 or LP16_RS05085 or WP_016527286.1 or LP16_RS11280 or WP_015640222.1 or LP16_RS10000 or WP_015380797.1

38. Palmitoyl-lipoteichoic acid synthesis n=24 unlinked D-alanine substituted (TECA3S160)
   24 D-alanine + 24 ATP + Palmitoyllipoteichoic acid (n=24), linked, unsubstituted -> 24 AMP + 24 H2O + Palmitoyllipoteichoic acid (n=24), linked, D-alanine substituted + 24 Diphosphate  (cytoplasm)
   Genes: LP16_RS07825

39. palmitoyl-lipoteichoic acid synthesis (n=24), linked, N-acetylglucosamine substituted (TECA5S160), EC 2.7.8.-
   Palmitoyllipoteichoic acid (n=24), linked, unsubstituted + 24 UDP-N-acetyl-alpha-D-glucosamine(2-) <-> 24 H+ + Palmitoyllipoteichoic acid (n=24), linked, N-acetyl-D-glucosamine + 24 UDP  (cytoplasm)
   Genes: LP16_RS02850

40. stearoyl-lipoteichoic acid synthesis (n=24), linked, unsubstituted (TECA1S180), EC 2.7.8.12
   24 CDPglycerol + Diglucosyl-1,2 distearoylglycerol <-> 24 CMP + 24 H+ + Stearoyllipoteichoic acid (n=24), linked, unsubstituted  (cytoplasm)
   Genes: LP16_RS01140

41. Stearoyl-lipoteichoic acsd synthesis n=24 linked glucose substituted (TECA2S180)
   Stearoyllipoteichoic acid (n=24), linked, unsubstituted + 24 UDPglucose <-> 24 H+ + Stearoyllipoteichoic acid (n=24), linked, glucose substituted + 24 UDP  (cytoplasm)
   Genes: LP16_RS11280 or LP16_RS05085 or WP_016527286.1 or WP_015380797.1 or LP16_RS10000 or WP_015640222.1 or WP_016527030.1 or WP_016527240.1 or LP16_RS05125 or LP16_RS11285 or LP16_RS05115 or LP16_RS05120

42. Stearoyl-lipoteichoic acid synthesis n=24 unlinked D-alanine substituted (TECA3S180)
   24 D-alanine + 24 ATP + Stearoyllipoteichoic acid (n=24), linked, unsubstituted -> 24 AMP + 24 H2O + 24 Diphosphate + Stearoyllipoteichoic acid (n=24), linked, D-alanine substituted  (cytoplasm)
   Genes: LP16_RS07825

43. stearoyl-lipoteichoic acid synthesis (n=24), linked, N-acetylglucosamine substituted (TECA5S180), EC 2.7.8.-
   Stearoyllipoteichoic acid (n=24), linked, unsubstituted + 24 UDP-N-acetyl-alpha-D-glucosamine(2-) <-> 24 H+ + Stearoyllipoteichoic acid (n=24), linked, N-acetyl-D-glucosamine + 24 UDP  (cytoplasm)
   Genes: LP16_RS02850

44. anteisopentadecanoyl-lipoteichoic acid synthesis (n=24), linked, unsubstituted (TECA1SAI15), EC 2.7.8.12
   24 CDPglycerol + Diglucosyl-1,2 dianteisopentadecanoylglycerol <-> Anteisopentadecanoyllipoteichoic acid (n=24), linked, unsubstituted + 24 CMP + 24 H+  (cytoplasm)
   Genes: LP16_RS01140

45. Anteisopentadecanoyl-lipoteichoic acid synthesis n=24 linked glucose substituted (TECA2SAI15)
   Anteisopentadecanoyllipoteichoic acid (n=24), linked, unsubstituted + 24 UDPglucose <-> Anteisopentadecanoyllipoteichoic acid (n=24), linked, glucose substituted + 24 H+ + 24 UDP  (cytoplasm)
   Genes: WP_015380797.1 or WP_015640222.1 or LP16_RS10000 or LP16_RS11280 or LP16_RS05085 or WP_016527286.1 or LP16_RS05125 or WP_016527240.1 or LP16_RS05120 or LP16_RS11285 or LP16_RS05115 or WP_016527030.1

46. Anteisopentadecanoyl-lipoteichoic acid synthesis n=24 unlinked D-alanine substituted (TECA3SAI15)
   Anteisopentadecanoyllipoteichoic acid (n=24), linked, unsubstituted + 24 D-alanine + 24 ATP -> Anteisopentadecanoyllipoteichoic acid (n=24), linked, D-alanine substituted + 24 AMP + 24 H2O + 24 Diphosphate  (cytoplasm)
   Genes: LP16_RS07825

47. anteisopentadecanoyl-lipoteichoic acid synthesis (n=24), linked, N-acetylglucosamine substituted (TECA5SAI15), EC 2.7.8.-
   Anteisopentadecanoyllipoteichoic acid (n=24), linked, unsubstituted + 24 UDP-N-acetyl-alpha-D-glucosamine(2-) <-> Anteisopentadecanoyllipoteichoic acid (n=24), linked, N-acetyl-D-glucosamine + 24 H+ + 24 UDP  (cytoplasm)
   Genes: LP16_RS02850

48. anteisoheptadecanoyl-lipoteichoic acid synthesis (n=24), linked, unsubstituted (TECA1SAI17), EC 2.7.8.12
   24 CDPglycerol + Diglucosyl-1,2 dianteisoheptadecanoylglycerol <-> Anteisoheptadecanoyllipoteichoic acid (n=24), linked, unsubstituted + 24 CMP + 24 H+  (cytoplasm)
   Genes: LP16_RS01140

49. Anteisoheptadecanoyl-lipoteichoic acid synthesis n=24 linked glucose substituted (TECA2SAI17)
   Anteisoheptadecanoyllipoteichoic acid (n=24), linked, unsubstituted + 24 UDPglucose <-> Anteisoheptadecanoyllipoteichoic acid (n=24), linked, glucose substituted + 24 H+ + 24 UDP  (cytoplasm)
   Genes: LP16_RS05125 or WP_016527240.1 or LP16_RS05120 or LP16_RS11285 or LP16_RS05115 or WP_016527030.1 or WP_015380797.1 or WP_015640222.1 or LP16_RS10000 or LP16_RS11280 or LP16_RS05085 or WP_016527286.1

50. Anteisoheptadecanoyl-lipoteichoic acid synthesis n=24 unlinked D-alanine substituted (TECA3SAI17)
   Anteisoheptadecanoyllipoteichoic acid (n=24), linked, unsubstituted + 24 D-alanine + 24 ATP -> Anteisoheptadecanoyllipoteichoic acid (n=24), linked, D-alanine substituted + 24 AMP + 24 H2O + 24 Diphosphate  (cytoplasm)
   Genes: LP16_RS07825

51. anteisoheptadecanoyl-lipoteichoic acid synthesis (n=24), linked, N-acetylglucosamine substituted (TECA5SAI17), EC 2.7.8.-
   Anteisoheptadecanoyllipoteichoic acid (n=24), linked, unsubstituted + 24 UDP-N-acetyl-alpha-D-glucosamine(2-) <-> Anteisoheptadecanoyllipoteichoic acid (n=24), linked, N-acetyl-D-glucosamine + 24 H+ + 24 UDP  (cytoplasm)
   Genes: LP16_RS02850

52. isotetradecanoyl-lipoteichoic acid synthesis (n=24), linked, unsubstituted (TECA1SI14), EC 2.7.8.12
   24 CDPglycerol + Diglucosyl-1,2 diisotetradecanoylglycerol <-> 24 CMP + 24 H+ + Isotetradecanoyllipoteichoic acid (n=24), linked, unsubstituted  (cytoplasm)
   Genes: LP16_RS01140

53. Isotetradecanoyl-lipoteichoic acid synthesis n=24 linked glucose substituted (TECA2SI14)
   Isotetradecanoyllipoteichoic acid (n=24), linked, unsubstituted + 24 UDPglucose <-> 24 H+ + Isotetradecanoyllipoteichoic acid (n=24), linked, glucose substituted + 24 UDP  (cytoplasm)
   Genes: WP_016527030.1 or LP16_RS05125 or WP_016527240.1 or LP16_RS05120 or LP16_RS11285 or LP16_RS05115 or LP16_RS11280 or LP16_RS05085 or WP_016527286.1 or WP_015380797.1 or WP_015640222.1 or LP16_RS10000

54. Isotetradecanoyl-lipoteichoic acid synthesis n=24 unlinked D-alanine substituted (TECA3SI14)
   24 D-alanine + 24 ATP + Isotetradecanoyllipoteichoic acid (n=24), linked, unsubstituted -> 24 AMP + 24 H2O + Isotetradecanoyllipoteichoic acid (n=24), linked, D-alanine substituted + 24 Diphosphate  (cytoplasm)
   Genes: LP16_RS07825

55. isotetradecanoyl-lipoteichoic acid synthesis (n=24), linked, N-acetylglucosamine substituted (TECA5SI14), EC 2.7.8.-
   Isotetradecanoyllipoteichoic acid (n=24), linked, unsubstituted + 24 UDP-N-acetyl-alpha-D-glucosamine(2-) <-> 24 H+ + Isotetradecanoyllipoteichoic acid (n=24), linked, N-acetyl-D-glucosamine + 24 UDP  (cytoplasm)
   Genes: LP16_RS02850

56. isopentadecanoyl-lipoteichoic acid synthesis (n=24), linked, unsubstituted (TECA1SI15), EC 2.7.8.12
   24 CDPglycerol + Diglucosyl-1,2 diisopentadecanoylglycerol <-> 24 CMP + 24 H+ + Isopentadecanoyllipoteichoic acid (n=24), linked, unsubstituted  (cytoplasm)
   Genes: LP16_RS01140

57. Isopentadecanoyl-lipoteichoic acid synthesis n=24 linked glucose substituted (TECA2SI15)
   Isopentadecanoyllipoteichoic acid (n=24), linked, unsubstituted + 24 UDPglucose <-> 24 H+ + Isopentadecanoyllipoteichoic acid (n=24), linked, glucose substituted + 24 UDP  (cytoplasm)
   Genes: WP_016527286.1 or LP16_RS05085 or LP16_RS11280 or LP16_RS10000 or WP_015640222.1 or WP_015380797.1 or WP_016527030.1 or LP16_RS05115 or LP16_RS11285 or LP16_RS05120 or WP_016527240.1 or LP16_RS05125

58. Isopentadecanoyl-lipoteichoic acid synthesis n=24 unlinked D-alanine substituted (TECA3SI15)
   24 D-alanine + 24 ATP + Isopentadecanoyllipoteichoic acid (n=24), linked, unsubstituted -> 24 AMP + 24 H2O + Isopentadecanoyllipoteichoic acid (n=24), linked, D-alanine substituted + 24 Diphosphate  (cytoplasm)
   Genes: LP16_RS07825

59. isopentadecanoyl-lipoteichoic acid synthesis (n=24), linked, N-acetylglucosamine substituted (TECA5SI15), EC 2.7.8.-
   Isopentadecanoyllipoteichoic acid (n=24), linked, unsubstituted + 24 UDP-N-acetyl-alpha-D-glucosamine(2-) <-> 24 H+ + Isopentadecanoyllipoteichoic acid (n=24), linked, N-acetyl-D-glucosamine + 24 UDP  (cytoplasm)
   Genes: LP16_RS02850

60. isohexadecanoyl-lipoteichoic acid synthesis (n=24), linked, unsubstituted (TECA1SI16), EC 2.7.8.12
   24 CDPglycerol + Diglucosyl-1,2 diisohexadecanoylglycerol <-> 24 CMP + 24 H+ + Isohexadecanoyllipoteichoic acid (n=24), linked, unsubstituted  (cytoplasm)
   Genes: LP16_RS01140

61. Isohexadecanoyl-lipoteichoic acid synthesis n=24 linked glucose substituted (TECA2SI16)
   Isohexadecanoyllipoteichoic acid (n=24), linked, unsubstituted + 24 UDPglucose <-> 24 H+ + Isohexadecanoyllipoteichoic acid (n=24), linked, glucose substituted + 24 UDP  (cytoplasm)
   Genes: LP16_RS05125 or WP_016527240.1 or LP16_RS05120 or LP16_RS11285 or LP16_RS05115 or WP_016527030.1 or WP_015380797.1 or WP_015640222.1 or LP16_RS10000 or LP16_RS11280 or WP_016527286.1 or LP16_RS05085

62. Isohexadecanoyl-lipoteichoic acid synthesis n=24 unlinked D-alanine substituted (TECA3SI16)
   24 D-alanine + 24 ATP + Isohexadecanoyllipoteichoic acid (n=24), linked, unsubstituted -> 24 AMP + 24 H2O + Isohexadecanoyllipoteichoic acid (n=24), linked, D-alanine substituted + 24 Diphosphate  (cytoplasm)
   Genes: LP16_RS07825

63. isohexadecanoyl-lipoteichoic acid synthesis (n=24), linked, N-acetylglucosamine substituted (TECA5SI16), EC 2.7.8.-
   Isohexadecanoyllipoteichoic acid (n=24), linked, unsubstituted + 24 UDP-N-acetyl-alpha-D-glucosamine(2-) <-> 24 H+ + Isohexadecanoyllipoteichoic acid (n=24), linked, N-acetyl-D-glucosamine + 24 UDP  (cytoplasm)
   Genes: LP16_RS02850

64. isoheptadecanoyl-lipoteichoic acid synthesis (n=24), linked, unsubstituted (TECA1SI17), EC 2.7.8.12
   24 CDPglycerol + Diglucosyl-1,2 diisoheptadecanoylglycerol <-> 24 CMP + 24 H+ + Isoheptadecanoyllipoteichoic acid (n=24), linked, unsubstituted  (cytoplasm)
   Genes: LP16_RS01140

65. Isoheptadecanoyl-lipoteichoic acid synthesis n=24 linked glucose substituted (TECA2SI17)
   Isoheptadecanoyllipoteichoic acid (n=24), linked, unsubstituted + 24 UDPglucose <-> 24 H+ + Isoheptadecanoyllipoteichoic acid (n=24), linked, glucose substituted + 24 UDP  (cytoplasm)
   Genes: LP16_RS05085 or WP_016527286.1 or LP16_RS11280 or LP16_RS10000 or WP_015640222.1 or WP_015380797.1 or WP_016527030.1 or LP16_RS11285 or LP16_RS05115 or LP16_RS05120 or LP16_RS05125 or WP_016527240.1

66. Isoheptadecanoyl-lipoteichoic acid synthesis n=24 unlinked D-alanine substituted (TECA3SI17)
   24 D-alanine + 24 ATP + Isoheptadecanoyllipoteichoic acid (n=24), linked, unsubstituted -> 24 AMP + 24 H2O + Isoheptadecanoyllipoteichoic acid (n=24), linked, D-alanine substituted + 24 Diphosphate  (cytoplasm)
   Genes: LP16_RS07825

67. isoheptadecanoyl-lipoteichoic acid synthesis (n=24), linked, N-acetylglucosamine substituted (TECA5SI17), EC 2.7.8.-
   Isoheptadecanoyllipoteichoic acid (n=24), linked, unsubstituted + 24 UDP-N-acetyl-alpha-D-glucosamine(2-) <-> 24 H+ + Isoheptadecanoyllipoteichoic acid (n=24), linked, N-acetyl-D-glucosamine + 24 UDP  (cytoplasm)
   Genes: LP16_RS02850

68. UDP-N-acetylenolpyruvoylglucosamine reductase (UAPGR), EC 1.1.1.158
   H+ + NADPH + UDP-N-acetyl-3-O-(1-carboxyvinyl)-D-glucosamine -> NADP+ + UDP-N-acetylmuramate  (cytoplasm)
   Genes: LP16_RS03205 or murB [WP_003641067.1]

69. Undecaprenyl diphosphate synthase (UDCPDPS), EC 2.5.1.31
   Farnesyl diphosphate + 8 Isopentenyl diphosphate -> 8 Diphosphate + Undecaprenyl diphosphate  (cytoplasm)
   Genes: LP16_RS07970

70. URFGTT, EC 2.1.1.-
   2-Octaprenyl-6-methoxy-1,4-benzoquinone + S-Adenosyl-L-methionine -> 2-Octaprenyl-3-methyl-6-methoxy-1,4-benzoquinone + S-Adenosyl-L-homocysteine + H+  (cytoplasm)
   Genes: 1327988.3.2761_13.peg

Genes: LP16_RS02850, WP_003646392.1, WP_003646391.1, LP16_RS07825, WP_003643114.1, dltC, LP16_RS07830, LP16_RS05465, LP16_RS07840, LP16_RS07835, C7M33_RS03390, LP16_RS06010, WP_003645173.1, LP16_RS08575, WP_003640859.1, LP16_RS01145, LP16_RS07725, LP16_RS01140, LP16_RS12890, WP_016527358.1, 1327988.3.429_5_4.peg, LP16_RS06060, WP_024272607.1, LP16_RS07140, LP16_RS06280, LP16_RS05490, LP16_RS06785, 1327988.3.669_3.peg, WP_015640222.1, LP16_RS10000, WP_015380797.1, WP_016527286.1, LP16_RS05085, LP16_RS11280, LP16_RS05120, LP16_RS11285, LP16_RS05115, LP16_RS05125, WP_016527240.1, WP_016527030.1, WP_003644155.1, LP16_RS15315, LP16_RS01480, LP16_RS01485, LP16_RS03930, LP16_RS08565, WP_003640857.1, LP16_RS08570, murD, LP16_RS05700, LP16_RS03205, murB, LP16_RS13330, WP_003645539.1, LP16_RS07970, 1327988.3.2761_13.peg